Vitamin B6 metabolism in Pseudomonas fluorescens (strain SBW25)
Subsystem of Path2Models BMID000000140434, a genome-scale metabolic model of Pseudomonas fluorescens (strain SBW25). It holds 19 reactions and 19 genes.
The model assigns no subsystems; reactions are grouped by the KEGG pathway of their KEGG reaction, so a group may be only a fragment of its pathway. Arrows are two-way because the pipeline did not curate directions.

reaction | equation | compartment | EC | gene rule | PMID
Pyridoxamine-5'-phosphate:oxygen oxidoreductase (deaminating) | H2O + pyridoxamine 5'-phosphate(1-) + dioxygen ⇌ NH4(+) + pyridoxal 5'-phosphate + hydrogen peroxide | intracellular | 1.4.3.5 | PFLU1328 or MetaCyc_GBYM_5912_MONOMER | -
Pyridoxamine:oxygen oxidoreductase (deaminating) | H2O + dioxygen + pyridoxaminium(1+) ⇌ NH4(+) + hydrogen peroxide + pyridoxal | intracellular | 1.4.3.5 | PFLU1328 | -
ATP:pyridoxal 5'-phosphotransferase | H(+) + pyridoxal 5'-phosphate + ADP ⇌ ATP + pyridoxal | intracellular | 2.7.1.35 | PFLU6081 or MetaCyc_GBYM_5914_MONOMER | -
Pyridoxine:oxygen oxidoreductase (deaminating) | dioxygen + pyridoxine ⇌ hydrogen peroxide + pyridoxal | intracellular | 1.1.3.12, 1.4.3.5 | PFLU1328 | -
Pyridoxine:NADP+ 4-oxidoreductase | H(+) + pyridoxal + NADPH ⇌ pyridoxine + NADP(+) | intracellular | 1.1.1.65 | PFLU1328 | -
ATP:pyridoxine 5'-phosphotransferase | H(+) + pyridoxine 5'-phosphate(2-) + ADP ⇌ ATP + pyridoxine | intracellular | 2.7.1.-, 2.7.1.35 | PFLU6081 | -
pyridoxine-5'-phosphate phosphohydrolase | H2O + pyridoxine 5'-phosphate(2-) ⇌ pyridoxine + phosphate | intracellular | 3.1.3.74 | PFLU6081 | -
pyridoxal-5'-phosphate phosphohydrolase | pyridoxal + phosphate ⇌ pyridoxal 5'-phosphate + H2O | intracellular | 3.1.3.74 | PFLU6081 | -
Pyridoxine 5-phosphate:oxygen oxidoreductase | dioxygen + pyridoxine 5'-phosphate(2-) ⇌ pyridoxal 5'-phosphate + hydrogen peroxide | intracellular | 1.4.3.5 | PFLU1328 or MetaCyc_GBYM_5912_MONOMER | -
Pyridoxamine-5'-phosphate:2-oxoglutarate aminotransferase | pyruvate + pyridoxamine 5'-phosphate(1-) ⇌ D-alanine zwitterion + pyridoxal 5'-phosphate | intracellular | 2.6.1.54, 4.1.3.38 | MetaCyc_GBYM_5555_MONOMER or MetaCyc_GBYM_5701_MONOMER or MetaCyc_GBYM_5702_MONOMER | -
ATP:pyridoxal 5'-phosphotransferase | H(+) + pyridoxamine 5'-phosphate(1-) + ADP ⇌ ATP + pyridoxaminium(1+) | intracellular | 2.7.1.35 | PFLU6081 or MetaCyc_GBYM_5914_MONOMER | -
pyridoxamine-5'-phosphate phosphohydrolase | H2O + pyridoxamine 5'-phosphate(1-) ⇌ pyridoxaminium(1+) + phosphate | intracellular | 3.1.3.74 | PFLU6081 | -
pyridoxine 5'-phosphate synthase | H(+) + 2 H2O + pyridoxine 5'-phosphate(2-) + phosphate ⇌ 3-ammonio-2-oxopropyl phosphate(1-) + 1-deoxy-D-xylulose 5-phosphate(2-) | intracellular | 2.6.99.2 | PFLU1063 or MetaCyc_GBYM_5913_MONOMER | -
R07406 | 2 H(+) + (2S)-2-amino-3-oxo-4-(phosphonatooxy)butanoate ⇌ 3-ammonio-2-oxopropyl phosphate(1-) + CO(2) | intracellular | 1.1.1.262 | - | -
O-Phospho-4-hydroxy-L-threonine phospho-lyase (adding water) | H2O + 4-(phosphonooxy)-L-threonine ⇌ 4-hydroxy-L-threonine + phosphate | intracellular | 4.2.3.1 | PFLU2009 or PFLU5005 | -
NAD-dependent threonine 4-phosphate dehydrogenase | 2 H(+) + NADH(2-) + (2S)-2-amino-3-oxo-4-(phosphonatooxy)butanoate ⇌ 4-(phosphonooxy)-L-threonine + NAD(+) | intracellular | 1.1.1.262 | PFLU5577 or MetaCyc_GBYM_5910_MONOMER | -
4-phospho-D-erythronate:NAD+ 2-oxidoreductase | H(+) + NADH(2-) + (R)-3-hydroxy-2-oxo-4-(phosphonatoooxy)butanoate ⇌ 4-O-phosphonato-D-erythronate(3-) + NAD(+) | intracellular | 1.1.1.290 | PFLU1546 or MetaCyc_GBYM_5911_MONOMER | -
D-erythrose 4-phosphate:NAD+ oxidoreductase | H2O + D-erythrose 4-phosphate(2-) + NAD(+) ⇌ 2 H(+) + NADH(2-) + 4-O-phosphonato-D-erythronate(3-) | intracellular | 1.2.1.72 | PFLU5706 or MetaCyc_GBYM_5603_MONOMER | -
O-Phospho-4-hydroxy-L-threonine:2-oxoglutarate aminotransferase | 2-oxoglutarate + 4-(phosphonooxy)-L-threonine ⇌ (R)-3-hydroxy-2-oxo-4-(phosphonatoooxy)butanoate + L-glutamate | intracellular | 2.6.1.52 | PFLU1644 or MetaCyc_GBYM_6162_MONOMER | -

Genes: PFLU1328, MetaCyc_GBYM_5912_MONOMER, PFLU6081, MetaCyc_GBYM_5914_MONOMER, PFLU2009, PFLU5005, PFLU5577, MetaCyc_GBYM_5910_MONOMER, PFLU1644, MetaCyc_GBYM_6162_MONOMER, PFLU1546, MetaCyc_GBYM_5911_MONOMER, PFLU5706, MetaCyc_GBYM_5603_MONOMER, PFLU1063, MetaCyc_GBYM_5913_MONOMER, MetaCyc_GBYM_5555_MONOMER, MetaCyc_GBYM_5701_MONOMER, MetaCyc_GBYM_5702_MONOMER